A KEGG organism pathway
Organism: Halomonas sp. A3H3 (Prokaryotes > Bacteria > other Gammaproteobacteria > Halomonas)
Derived from the reference map by orthology, which does not show that the pathway is active here.
Only part of this genome's gene assignments is listed here. (part 4 of 8)

Reaction sequence 57:
11) Hydrogenobyrinate a,c diamide <=> Cob(II)yrinate a,c diamide. Hydrogenobyrinate a,c diamide + Cobalt ion + ATP + H2O <=> Cob(II)yrinate a,c diamide + Orthophosphate + ADP + H+ (R05227, EC 6.6.1.2). Catalysed by cobaltochelatase CobN: cobN (HALA3H3_800137).

Reaction sequence 58 (genes listed for only part of it):
1) Uroporphyrinogen III <=> Precorrin 2. Reaction R03194.
2) Precorrin 2 <=> Sirohydrochlorin. Reaction R03947.
3) Sirohydrochlorin <=> Cobalt-sirohydrochlorin. Reaction R05807.
4) Cobalt-sirohydrochlorin <=> Cobalt-factor III. Cobalt-sirohydrochlorin + S-Adenosyl-L-methionine <=> Cobalt-factor III + S-Adenosyl-L-homocysteine (R05808, EC 2.1.1.151). Catalysed by precorrin-2/cobalt-factor-2 C20-methyltransferase: cobI.
5) Cobalt-factor III <=> Cobalt-precorrin 4. S-Adenosyl-L-methionine + Cobalt-factor III + Reduced acceptor <=> S-Adenosyl-L-homocysteine + Cobalt-precorrin 4 + Acceptor (R11580, EC 2.1.1.272). Catalysed by precorrin-3B C17-methyltransferase / cobalt-factor III methyltransferase: cobJ.
6) Cobalt-precorrin 4 <=> Cobalt-precorrin 5A. Cobalt-precorrin 4 + S-Adenosyl-L-methionine <=> Cobalt-precorrin 5A + S-Adenosyl-L-homocysteine (R05810, EC 2.1.1.271). Catalysed by precorrin-4/cobalt-precorrin-4 C11-methyltransferase: cobM.
7) Cobalt-precorrin 5A <=> Cobalt-precorrin 5B. Cobalt-precorrin 5A + H2O <=> Cobalt-precorrin 5B + Acetaldehyde (R07772, EC 3.7.1.12). Catalysed by cobalt-precorrin 5A hydrolase: HALA3H3_800144.
8) Cobalt-precorrin 5B <=> Cobalt-precorrin 6. Reaction R07773.
9) Cobalt-precorrin 6 <=> Cobalt-dihydro-precorrin 6. Cobalt-precorrin 6 + NADH + H+ <=> Cobalt-dihydro-precorrin 6 + NAD+ (R05812, EC 1.3.1.106). Catalysed by precorrin-6A/cobalt-precorrin-6A reductase: cobK.
10) Cobalt-dihydro-precorrin 6 <=> Cobalt-precorrin 7. Cobalt-dihydro-precorrin 6 + S-Adenosyl-L-methionine <=> Cobalt-precorrin 7 + S-Adenosyl-L-homocysteine + CO2 (R07774, EC 2.1.1.196). Catalysed by precorrin-6B C5,15-methyltransferase / cobalt-precorrin-6B C5,C15-methyltransferase: cobL.
11) Cobalt-precorrin 7 <=> Cobalt-precorrin 8. Cobalt-precorrin 7 + S-Adenosyl-L-methionine <=> Cobalt-precorrin 8 + S-Adenosyl-L-homocysteine (R07775, EC 2.1.1.289). Catalysed by precorrin-6B C5,15-methyltransferase / cobalt-precorrin-6B C5,C15-methyltransferase: cobL.
12) Cobalt-precorrin 8 <=> Cobyrinate (R05814, EC 5.4.99.60). Catalysed by precorrin-8X/cobalt-precorrin-8 methylmutase: cobH.
13) Cobyrinate <=> Cob(II)yrinate a,c diamide. Cobyrinate + 2 L-Glutamine + 2 ATP + 2 H2O <=> Cob(II)yrinate a,c diamide + 2 L-Glutamate + 2 ADP + 2 Orthophosphate (R05815, EC 6.3.5.11). Catalysed by cobyrinic acid a,c-diamide synthase: cobB.

Reaction sequence 59:
1) ADP <=> dADP. dADP + Thioredoxin disulfide + H2O <=> Thioredoxin + ADP (R02017, EC 1.17.4.1). Catalysed by ribonucleoside-diphosphate reductase beta chain: nrdF.
2) dADP <=> dATP. ATP + dADP <=> ADP + dATP (R01137, EC 2.7.4.6). Catalysed by nucleoside-diphosphate kinase: ndk.
3) New starting compound: GDP <=> dGDP. dGDP + Thioredoxin disulfide + H2O <=> GDP + Thioredoxin (R02019, EC 1.17.4.1). Catalysed by ribonucleoside-diphosphate reductase beta chain: nrdF.
4) dGDP <=> dGTP. ATP + dGDP <=> ADP + dGTP (R01857, EC 2.7.4.6). Catalysed by nucleoside-diphosphate kinase: ndk.
5) New starting compound: CDP <=> dCDP. dCDP + Thioredoxin disulfide + H2O <=> Thioredoxin + CDP (R02024, EC 1.17.4.1). Catalysed by ribonucleoside-diphosphate reductase beta chain: nrdF.
6) dCDP <=> dCTP. ATP + dCDP <=> ADP + dCTP (R02326, EC 2.7.4.6). Catalysed by nucleoside-diphosphate kinase: ndk.
7) New starting compound: UDP <=> dUDP. Reaction R02018 (nrdF), as in step 1 of reaction sequence 27.
8) dUDP <=> dUTP. Reaction R02331 (ndk), as in step 2 of reaction sequence 27.

Reaction sequence 60 (genes listed for only part of it):
1) UDP-N-acetyl-alpha-D-glucosamine <=> UDP-3-O-(3-hydroxytetradecanoyl)-N-acetylglucosamine. (3R)-3-Hydroxytetradecanoyl-[acyl-carrier protein] + UDP-N-acetyl-alpha-D-glucosamine <=> Acyl-carrier protein + UDP-3-O-(3-hydroxytetradecanoyl)-N-acetylglucosamine (R04567, EC 2.3.1.129). Catalysed by UDP-N-acetylglucosamine acyltransferase: lpxA (HALA3H3_210107).
2) UDP-3-O-(3-hydroxytetradecanoyl)-N-acetylglucosamine <=> UDP-3-O-(3-hydroxytetradecanoyl)-D-glucosamine. UDP-3-O-(3-hydroxytetradecanoyl)-N-acetylglucosamine + H2O <=> UDP-3-O-(3-hydroxytetradecanoyl)-D-glucosamine + Acetate (R04587, EC 3.5.1.108). Catalysed by UDP-3-O-[3-hydroxymyristoyl] N-acetylglucosamine deacetylase: lpxC (HALA3H3_950045).
3) UDP-3-O-(3-hydroxytetradecanoyl)-D-glucosamine <=> UDP-2,3-bis(3-hydroxytetradecanoyl)glucosamine. UDP-3-O-(3-hydroxytetradecanoyl)-D-glucosamine + (3R)-3-Hydroxytetradecanoyl-[acyl-carrier protein] <=> UDP-2,3-bis(3-hydroxytetradecanoyl)glucosamine + Acyl-carrier protein (R04550, EC 2.3.1.191). Catalysed by UDP-3-O-[3-hydroxymyristoyl] glucosamine N-acyltransferase: lpxD (HALA3H3_210109).
4) UDP-2,3-bis(3-hydroxytetradecanoyl)glucosamine <=> Lipid X. UDP-2,3-bis(3-hydroxytetradecanoyl)glucosamine + H2O <=> UMP + Lipid X (R04549, EC 3.6.1.54). Catalysed by UDP-2,3-diacylglucosamine hydrolase: lpxH (HALA3H3_840036).
5) UDP-2,3-bis(3-hydroxytetradecanoyl)glucosamine + Lipid X <=> Lipid A disaccharide. UDP-2,3-bis(3-hydroxytetradecanoyl)glucosamine + Lipid X <=> UDP + Lipid A disaccharide (R04606, EC 2.4.1.182). Catalysed by lipid-A-disaccharide synthase: lpxB (HALA3H3_210106).
6) Lipid A disaccharide <=> 2,3,2'3'-Tetrakis(3-hydroxytetradecanoyl)-D-glucosaminyl-1,6-beta-D-glucosamine 1,4'-bisphosphate. ATP + Lipid A disaccharide <=> ADP + 2,3,2'3'-Tetrakis(3-hydroxytetradecanoyl)-D-glucosaminyl-1,6-beta-D-glucosamine 1,4'-bisphosphate (R04657, EC 2.7.1.130). Catalysed by tetraacyldisaccharide 4'-kinase: lpxK (HALA3H3_950032).
7) 2,3,2'3'-Tetrakis(3-hydroxytetradecanoyl)-D-glucosaminyl-1,6-beta-D-glucosamine 1,4'-bisphosphate <=> 3-Deoxy-D-manno-octulosonyl-lipid IV(A). 2,3,2'3'-Tetrakis(3-hydroxytetradecanoyl)-D-glucosaminyl-1,6-beta-D-glucosamine 1,4'-bisphosphate + CMP-3-deoxy-D-manno-octulosonate <=> 3-Deoxy-D-manno-octulosonyl-lipid IV(A) + CMP (R04658, EC 2.4.99.12). Catalysed by 3-deoxy-D-manno-octulosonic-acid transferase: kdtA (HALA3H3_360022).
8) 3-Deoxy-D-manno-octulosonyl-lipid IV(A) <=> KDO2-lipid IVA. 3-Deoxy-D-manno-octulosonyl-lipid IV(A) + CMP-3-deoxy-D-manno-octulosonate <=> KDO2-lipid IVA + CMP (R05074, EC 2.4.99.13). Catalysed by 3-deoxy-D-manno-octulosonic-acid transferase: kdtA.
9) KDO2-lipid IVA <=> Lauroyl-KDO2-lipid IV(A). Reaction R05146.
10) Lauroyl-KDO2-lipid IV(A) <=> KDO2-lipid A. Reaction R05075.

Reaction sequence 61:
1) Benzoate <=> (1R,6S)-1,6-Dihydroxycyclohexa-2,4-diene-1-carboxylate. Benzoate + NADH + H+ + Oxygen <=> (1R,6S)-1,6-Dihydroxycyclohexa-2,4-diene-1-carboxylate + NAD+ (R05621, EC 1.14.12.10). Catalysed by benzoate/toluate 1,2-dioxygenase subunit alpha: cbdA (HALA3H3_1110001).
2) (1R,6S)-1,6-Dihydroxycyclohexa-2,4-diene-1-carboxylate <=> Catechol. (1R,6S)-1,6-Dihydroxycyclohexa-2,4-diene-1-carboxylate + NAD+ <=> Catechol + NADH + CO2 + H+ (R00813, EC 1.3.1.25). Catalysed by dihydroxycyclohexadiene carboxylate dehydrogenase: benD (HALA3H3_1060003).
3) New starting compound: Toluate <=> cis-1,2-Dihydroxy-4-methylcyclohexa-3,5-diene-1-carboxylate. Toluate + Oxygen + NADH + H+ <=> cis-1,2-Dihydroxy-4-methylcyclohexa-3,5-diene-1-carboxylate + NAD+ (R05290, EC 1.14.12.-). Catalysed by benzoate/toluate 1,2-dioxygenase subunit alpha: cbdA.
4) cis-1,2-Dihydroxy-4-methylcyclohexa-3,5-diene-1-carboxylate <=> 4-Methylcatechol. cis-1,2-Dihydroxy-4-methylcyclohexa-3,5-diene-1-carboxylate + NAD+ <=> 4-Methylcatechol + CO2 + NADH + H+ (R05292, EC 1.3.1.67). Catalysed by dihydroxycyclohexadiene carboxylate dehydrogenase: benD.
5) New starting compound: o-Toluate <=> 1,2-Dihydroxy-6-methylcyclohexa-3,5-dienecarboxylate. o-Toluate + Oxygen + NADH + H+ <=> 1,2-Dihydroxy-6-methylcyclohexa-3,5-dienecarboxylate + NAD+ (R05428, EC 1.14.12.-). Catalysed by benzoate/toluate 1,2-dioxygenase subunit alpha: cbdA.
6) 1,2-Dihydroxy-6-methylcyclohexa-3,5-dienecarboxylate <=> 2,3-Dihydroxytoluene. 1,2-Dihydroxy-6-methylcyclohexa-3,5-dienecarboxylate + NAD+ <=> 2,3-Dihydroxytoluene + NADH + CO2 + H+ (R05314, EC 1.3.1.68). Catalysed by dihydroxycyclohexadiene carboxylate dehydrogenase: benD.
7) New starting compound: m-Methylbenzoate <=> 1,6-Dihydroxy-5-methylcyclohexa-2,4-dienecarboxylate. m-Methylbenzoate + NADH + Oxygen + H+ <=> 1,6-Dihydroxy-5-methylcyclohexa-2,4-dienecarboxylate + NAD+ (R05665, EC 1.14.12.-). Catalysed by benzoate/toluate 1,2-dioxygenase subunit alpha: cbdA.
8) 1,6-Dihydroxy-5-methylcyclohexa-2,4-dienecarboxylate <=> 2,3-Dihydroxytoluene. 1,6-Dihydroxy-5-methylcyclohexa-2,4-dienecarboxylate + NAD+ <=> 2,3-Dihydroxytoluene + CO2 + NADH + H+ (R05309, EC 1.3.1.-). Catalysed by dihydroxycyclohexadiene carboxylate dehydrogenase: benD.

Reaction sequence 62:
1) Chorismate <=> 4-Hydroxybenzoate. Reaction R01302 (ubiC), as in step 1 of reaction sequence 13.
2) 4-Hydroxybenzoate + all-trans-Polyprenyl diphosphate <=> 4-Hydroxy-3-polyprenylbenzoate. Reaction R05000 (ubiA), as in step 2 of reaction sequence 13.
3) 4-Hydroxy-3-polyprenylbenzoate <=> 2-Polyprenylphenol. Reaction R04985 (ubiD), as in step 3 of reaction sequence 13.
4) 2-Polyprenylphenol <=> 2-Polyprenyl-6-hydroxyphenol. 2-Polyprenylphenol + Prephenate + Acceptor <=> 2-Polyprenyl-6-hydroxyphenol + Phenylpyruvate + CO2 + Reduced acceptor (R13439, EC 1.97.1.15). Catalysed by 2-(all-trans-polyprenyl)phenol 6-hydroxylase (prephenate) UbiU: yhbU (HALA3H3_890056); 2-(all-trans-polyprenyl)phenol 6-hydroxylase (prephenate) UbiV: yhbV (HALA3H3_890057).
5) 2-Polyprenyl-6-hydroxyphenol <=> 2-Polyprenyl-6-methoxyphenol. Reaction R08769 (ubiG), as in step 5 of reaction sequence 13.
6) 2-Polyprenyl-6-methoxyphenol <=> 2-Methoxy-6-all-trans-polyprenyl-1,4-benzoquinol. 2-Polyprenyl-6-methoxyphenol + Prephenate + Acceptor <=> 2-Methoxy-6-all-trans-polyprenyl-1,4-benzoquinol + Phenylpyruvate + CO2 + Reduced acceptor (R13440, EC 1.97.1.15). Catalysed by 2-(all-trans-polyprenyl)phenol 6-hydroxylase (prephenate) UbiU: yhbU; 2-(all-trans-polyprenyl)phenol 6-hydroxylase (prephenate) UbiV: yhbV.
7) 2-Methoxy-6-all-trans-polyprenyl-1,4-benzoquinol <=> 5-Methoxy-2-methyl-3-(all-trans-polyprenyl)benzene-1,4-diol. Reaction R09737 (ubiE), as in step 7 of reaction sequence 13.
8) 5-Methoxy-2-methyl-3-(all-trans-polyprenyl)benzene-1,4-diol <=> 3-Demethylubiquinol. 5-Methoxy-2-methyl-3-(all-trans-polyprenyl)benzene-1,4-diol + Prephenate + Acceptor <=> 3-Demethylubiquinol + Phenylpyruvate + CO2 + Reduced acceptor (R13441, EC 1.97.1.15). Catalysed by 2-(all-trans-polyprenyl)phenol 6-hydroxylase (prephenate) UbiU: yhbU; 2-(all-trans-polyprenyl)phenol 6-hydroxylase (prephenate) UbiV: yhbV.
9) 3-Demethylubiquinol <=> Ubiquinol. Reaction R12657 (ubiG), as in step 9 of reaction sequence 13.

Reaction sequence 63 (genes listed for only part of it):
1) D-Glyceraldehyde 3-phosphate + Pyruvate <=> 1-Deoxy-D-xylulose 5-phosphate. Pyruvate + D-Glyceraldehyde 3-phosphate <=> 1-Deoxy-D-xylulose 5-phosphate + CO2 (R05636, EC 2.2.1.7). Catalysed by 1-deoxy-D-xylulose-5-phosphate synthase: dxs (HALA3H3_410044).
2) 1-Deoxy-D-xylulose 5-phosphate <=> 2-C-Methyl-D-erythritol 4-phosphate. 2-C-Methyl-D-erythritol 4-phosphate + NADP+ <=> 1-Deoxy-D-xylulose 5-phosphate + NADPH + H+ (R05688, EC 1.1.1.267). Catalysed by 1-deoxy-D-xylulose-5-phosphate reductoisomerase: dxr (HALA3H3_210113).
3) 2-C-Methyl-D-erythritol 4-phosphate <=> 4-(Cytidine 5'-diphospho)-2-C-methyl-D-erythritol. 2-C-Methyl-D-erythritol 4-phosphate + CTP <=> 4-(Cytidine 5'-diphospho)-2-C-methyl-D-erythritol + Diphosphate (R05633, EC 2.7.7.60). Catalysed by 2-C-methyl-D-erythritol 4-phosphate cytidylyltransferase: ispD (HALA3H3_670007).
4) 4-(Cytidine 5'-diphospho)-2-C-methyl-D-erythritol <=> 2-Phospho-4-(cytidine 5'-diphospho)-2-C-methyl-D-erythritol. 4-(Cytidine 5'-diphospho)-2-C-methyl-D-erythritol + ATP <=> 2-Phospho-4-(cytidine 5'-diphospho)-2-C-methyl-D-erythritol + ADP (R05634, EC 2.7.1.148). Catalysed by 4-diphosphocytidyl-2-C-methyl-D-erythritol kinase: ispE (HALA3H3_710052).
5) 2-Phospho-4-(cytidine 5'-diphospho)-2-C-methyl-D-erythritol <=> 2-C-Methyl-D-erythritol 2,4-cyclodiphosphate. 2-Phospho-4-(cytidine 5'-diphospho)-2-C-methyl-D-erythritol <=> 2-C-Methyl-D-erythritol 2,4-cyclodiphosphate + CMP (R05637, EC 4.6.1.12). Catalysed by 2-C-methyl-D-erythritol 2,4-cyclodiphosphate synthase: ispF (HALA3H3_670008).
6) 2-C-Methyl-D-erythritol 2,4-cyclodiphosphate <=> 1-Hydroxy-2-methyl-2-butenyl 4-diphosphate. 2-C-Methyl-D-erythritol 2,4-cyclodiphosphate + 2 Reduced ferredoxin <=> 1-Hydroxy-2-methyl-2-butenyl 4-diphosphate + H2O + 2 Oxidized ferredoxin (R08689, EC 1.17.7.1). Catalysed by (E)-4-hydroxy-3-methylbut-2-enyl-diphosphate synthase: ispG (HALA3H3_200086). Alternatively: 1-Hydroxy-2-methyl-2-butenyl 4-diphosphate + H2O + Oxidized flavodoxin <=> 2-C-Methyl-D-erythritol 2,4-cyclodiphosphate + Reduced flavodoxin (R10859, EC 1.17.7.3). Catalysed by (E)-4-hydroxy-3-methylbut-2-enyl-diphosphate synthase: ispG.
7) 1-Hydroxy-2-methyl-2-butenyl 4-diphosphate <=> Isopentenyl diphosphate. Reaction R05884.
8) Isopentenyl diphosphate <=> Dimethylallyl diphosphate. Reaction R01123.

Reaction sequence 64 (genes listed for only part of it):
1) Malonyl-[acyl-carrier protein] <=> Malonyl-[acp] methyl ester. S-Adenosyl-L-methionine + Malonyl-[acyl-carrier protein] <=> S-Adenosyl-L-homocysteine + Malonyl-[acp] methyl ester (R09543, EC 2.1.1.197). Catalysed by malonyl-CoA O-methyltransferase: bioC (HALA3H3_210014).
2) Malonyl-[acp] methyl ester <=> 3-Ketoglutaryl-[acp] methyl ester. Malonyl-[acp] methyl ester + Malonyl-[acyl-carrier protein] <=> 3-Ketoglutaryl-[acp] methyl ester + CO2 + Acyl-carrier protein (R10115, EC 2.3.1.179, 2.3.1.41). Catalysed by 3-oxoacyl-[acyl-carrier-protein] synthase I: fabB; 3-oxoacyl-[acyl-carrier-protein] synthase II: fabF.
3) 3-Ketoglutaryl-[acp] methyl ester <=> 3-Hydroxyglutaryl-[acp] methyl ester. 3-Ketoglutaryl-[acp] methyl ester + NADPH + H+ <=> 3-Hydroxyglutaryl-[acp] methyl ester + NADP+ (R10116, EC 1.1.1.100). Catalysed by 3-oxoacyl-[acyl-carrier protein] reductase: tsaC, fabG.
4) 3-Hydroxyglutaryl-[acp] methyl ester <=> Enoylglutaryl-[acp] methyl ester. 3-Hydroxyglutaryl-[acp] methyl ester <=> Enoylglutaryl-[acp] methyl ester + H2O (R10117, EC 4.2.1.59). Catalysed by 3-hydroxyacyl-[acyl-carrier-protein] dehydratase: fabZ.
5) Enoylglutaryl-[acp] methyl ester <=> Glutaryl-[acp] methyl ester. Reaction R10118.
6) Glutaryl-[acp] methyl ester <=> 3-Ketopimeloyl-[acp] methyl ester. Glutaryl-[acp] methyl ester + Malonyl-[acyl-carrier protein] <=> 3-Ketopimeloyl-[acp] methyl ester + CO2 + Acyl-carrier protein (R10119, EC 2.3.1.179, 2.3.1.41). Catalysed by 3-oxoacyl-[acyl-carrier-protein] synthase I: fabB; 3-oxoacyl-[acyl-carrier-protein] synthase II: fabF.
7) 3-Ketopimeloyl-[acp] methyl ester <=> 3-Hydroxypimeloyl-[acp] methyl ester. 3-Ketopimeloyl-[acp] methyl ester + NADPH + H+ <=> 3-Hydroxypimeloyl-[acp] methyl ester + NADP+ (R10120, EC 1.1.1.100). Catalysed by 3-oxoacyl-[acyl-carrier protein] reductase: tsaC, fabG.
8) 3-Hydroxypimeloyl-[acp] methyl ester <=> Enoylpimeloyl-[acp] methyl ester. 3-Hydroxypimeloyl-[acp] methyl ester <=> Enoylpimeloyl-[acp] methyl ester + H2O (R10121, EC 4.2.1.59). Catalysed by 3-hydroxyacyl-[acyl-carrier-protein] dehydratase: fabZ.
9) Enoylpimeloyl-[acp] methyl ester <=> Pimeloyl-[acyl-carrier protein] methyl ester. Reaction R10122.
10) Pimeloyl-[acyl-carrier protein] methyl ester <=> Pimeloyl-[acyl-carrier protein]. Reaction R09725.

Reaction sequence 65 (genes listed for only part of it):
1) GTP <=> Formamidopyrimidine nucleoside triphosphate. Reaction R00428 (folE), as in step 1 of reaction sequence 52.
2) Formamidopyrimidine nucleoside triphosphate <=> 2,5-Diaminopyrimidine nucleoside triphosphate. Reaction R05046 (folE), as in step 2 of reaction sequence 52.
3) 2,5-Diaminopyrimidine nucleoside triphosphate <=> 2,5-Diamino-6-(5'-triphosphoryl-3',4'-trihydroxy-2'-oxopentyl)-amino-4-oxopyrimidine. Reaction R05048 (folE), as in step 3 of reaction sequence 52.
4) 2,5-Diamino-6-(5'-triphosphoryl-3',4'-trihydroxy-2'-oxopentyl)-amino-4-oxopyrimidine <=> 7,8-Dihydroneopterin 3'-triphosphate. Reaction R04639 (folE), as in step 4 of reaction sequence 52.
5) 7,8-Dihydroneopterin 3'-triphosphate <=> 6-Carboxy-5,6,7,8-tetrahydropterin. Reaction R09959.
6) 6-Carboxy-5,6,7,8-tetrahydropterin <=> 7-Carboxy-7-carbaguanine. 6-Carboxy-5,6,7,8-tetrahydropterin <=> 7-Carboxy-7-carbaguanine + Ammonia (R10002, EC 4.3.99.3). Catalysed by 7-carboxy-7-deazaguanine synthase: queE (HALA3H3_830156).
7) 7-Carboxy-7-carbaguanine <=> 7-Cyano-7-carbaguanine. 2 ATP + Ammonia + 7-Carboxy-7-carbaguanine <=> 2 AMP + 2 Diphosphate + 7-Cyano-7-carbaguanine (R09978, EC 6.3.4.20). Catalysed by 7-cyano-7-deazaguanine synthase: queC (HALA3H3_830157).
8) 7-Cyano-7-carbaguanine <=> 7-Aminomethyl-7-carbaguanine. 7-Aminomethyl-7-carbaguanine + 2 NADP+ <=> 7-Cyano-7-carbaguanine + 2 NADPH + 2 H+ (R07605, EC 1.7.1.13). Catalysed by 7-cyano-7-deazaguanine reductase: queF (HALA3H3_30029).

Reaction sequence 66:
1) L-Glutamine <=> Carbamoyl phosphate. 2 ATP + L-Glutamine + HCO3- + H2O <=> 2 ADP + Orthophosphate + L-Glutamate + Carbamoyl phosphate (R00575, EC 6.3.5.5). Catalysed by carbamoyl-phosphate synthase large subunit: carB (HALA3H3_310036); carbamoyl-phosphate synthase small subunit: carA (HALA3H3_310037).
2) Carbamoyl phosphate <=> N-Carbamoyl-L-aspartate. Carbamoyl phosphate + L-Aspartate <=> Orthophosphate + N-Carbamoyl-L-aspartate (R01397, EC 2.1.3.2). Catalysed by aspartate carbamoyltransferase catalytic subunit: pyrB (HALA3H3_360001).
3) N-Carbamoyl-L-aspartate <=> (S)-Dihydroorotate. (S)-Dihydroorotate + H2O <=> N-Carbamoyl-L-aspartate (R01993, EC 3.5.2.3). Catalysed by dihydroorotase: pyrC (HALA3H3_890024).
4) (S)-Dihydroorotate <=> Orotate. (S)-Dihydroorotate + Quinone <=> Orotate + Hydroquinone (R01868, EC 1.3.5.2). Catalysed by dihydroorotate dehydrogenase: pyrD (HALA3H3_30045).
5) Orotate + 5-Phospho-alpha-D-ribose 1-diphosphate <=> Orotidine 5'-phosphate. Orotidine 5'-phosphate + Diphosphate <=> Orotate + 5-Phospho-alpha-D-ribose 1-diphosphate (R01870, EC 2.4.2.10). Catalysed by orotate phosphoribosyltransferase: pyrE (HALA3H3_360092).
6) Orotidine 5'-phosphate <=> UMP. Orotidine 5'-phosphate <=> UMP + CO2 (R00965, EC 4.1.1.23). Catalysed by orotidine-5'-phosphate decarboxylase: pyrF (HALA3H3_790096).

Reaction sequence 67 (genes listed for only part of it):
1) L-Tryptophan <=> L-Formylkynurenine. L-Tryptophan + Oxygen <=> L-Formylkynurenine (R00678, EC 1.13.11.11). Catalysed by tryptophan 2,3-dioxygenase: kynA (HALA3H3_910070).
2) L-Formylkynurenine <=> L-Kynurenine. Reaction R01959.
3) L-Kynurenine <=> 3-Hydroxy-L-kynurenine. Reaction R01960.
4) 3-Hydroxy-L-kynurenine <=> 3-Hydroxyanthranilate. 3-Hydroxy-L-kynurenine + H2O <=> 3-Hydroxyanthranilate + L-Alanine (R02668, EC 3.7.1.3). Catalysed by kynureninase: kynU (HALA3H3_910071).
5) 3-Hydroxyanthranilate <=> 2-Amino-3-carboxymuconate semialdehyde. Reaction R02665.
6) 2-Amino-3-carboxymuconate semialdehyde <=> Quinolinate. Quinolinate + H2O <=> 2-Amino-3-carboxymuconate semialdehyde (R04293). Non-enzymatic.
7) Quinolinate <=> Nicotinate D-ribonucleotide. Reaction R03348 (nadC), as in step 3 of reaction sequence 25.
8) Nicotinate D-ribonucleotide <=> Deamino-NAD+. Reaction R03005 (nadD), as in step 4 of reaction sequence 25.
9) Deamino-NAD+ <=> NAD+. Reaction R00257 (nadE), as in step 5 of reaction sequence 25.

Reaction sequence 68 (genes listed for only part of it):
1) D-Glucuronate <=> D-Fructuronate (R01482, EC 5.3.1.12). Catalysed by glucuronate isomerase: uxaC (HALA3H3_50037), uxaC (HALA3H3_960064).
2) D-Fructuronate <=> D-Mannonate. D-Mannonate + NAD+ <=> D-Fructuronate + NADH + H+ (R02454, EC 1.1.1.57). Catalysed by fructuronate reductase: yeiQ (HALA3H3_960058).
3) D-Mannonate <=> 2-Dehydro-3-deoxy-D-gluconate. D-Mannonate <=> 2-Dehydro-3-deoxy-D-gluconate + H2O (R05606, EC 4.2.1.8). Catalysed by mannonate dehydratase: rspA (HALA3H3_960063).
4) 2-Dehydro-3-deoxy-D-gluconate <=> 2-Dehydro-3-deoxy-6-phospho-D-gluconate. Reaction R01541.
5) 2-Dehydro-3-deoxy-6-phospho-D-gluconate <=> Pyruvate + D-Glyceraldehyde 3-phosphate. Reaction R05605 (eda), as in step 4 of reaction sequence 36.

Reaction sequence 69 (genes listed for only part of it):
1) L-Tyrosine <=> 3-(4-Hydroxyphenyl)pyruvate. L-Tyrosine + 2-Oxoglutarate <=> 3-(4-Hydroxyphenyl)pyruvate + L-Glutamate (R00734, EC 2.6.1.1). Catalysed by aspartate aminotransferase: phhC (HALA3H3_830107).
2) 3-(4-Hydroxyphenyl)pyruvate <=> Homogentisate. 3-(4-Hydroxyphenyl)pyruvate + Oxygen <=> Homogentisate + CO2 (R02521, EC 1.13.11.27). Catalysed by 4-hydroxyphenylpyruvate dioxygenase: vllY (HALA3H3_470003).
3) Homogentisate <=> 4-Maleylacetoacetate. Homogentisate + Oxygen <=> 4-Maleylacetoacetate (R02519, EC 1.13.11.5). Catalysed by homogentisate 1,2-dioxygenase: hmgA (HALA3H3_470012).
4) 4-Maleylacetoacetate <=> 4-Fumarylacetoacetate (R03181, EC 5.2.1.2). Catalysed by maleylacetoacetate isomerase: maiA (HALA3H3_470010).
5) 4-Fumarylacetoacetate <=> Acetoacetate + Fumarate. Reaction R01364.

Reaction sequence 70 (genes listed for only part of it):
1) L-Arginine <=> N2-Succinyl-L-arginine. Succinyl-CoA + L-Arginine <=> CoA + N2-Succinyl-L-arginine (R00832, EC 2.3.1.109). Catalysed by arginine N-succinyltransferase: astA (HALA3H3_700051).
2) N2-Succinyl-L-arginine <=> N2-Succinyl-L-ornithine. N2-Succinyl-L-arginine + 2 H2O <=> N2-Succinyl-L-ornithine + CO2 + 2 Ammonia (R04189, EC 3.5.3.23). Catalysed by succinylarginine dihydrolase: astB (HALA3H3_700053).
3) N2-Succinyl-L-ornithine <=> N-Succinyl-L-glutamate 5-semialdehyde. Reaction R04217.
4) N-Succinyl-L-glutamate 5-semialdehyde <=> N-Succinyl-L-glutamate. N-Succinyl-L-glutamate 5-semialdehyde + NAD+ + H2O <=> N-Succinyl-L-glutamate + NADH + H+ (R05049, EC 1.2.1.71). Catalysed by succinylglutamic semialdehyde dehydrogenase: astD (HALA3H3_700052).
5) N-Succinyl-L-glutamate <=> L-Glutamate. N-Succinyl-L-glutamate + H2O <=> L-Glutamate + Succinate (R00411, EC 3.5.1.96). Catalysed by succinylglutamate desuccinylase: astE (HALA3H3_750005).

Reaction sequence 71 (genes listed for only part of it):
1) GTP <=> (8S)-3',8-Cyclo-7,8-dihydroguanosine 5'-triphosphate. GTP + S-Adenosyl-L-methionine + Reduced acceptor <=> (8S)-3',8-Cyclo-7,8-dihydroguanosine 5'-triphosphate + 5'-Deoxyadenosine + L-Methionine + Acceptor (R09394, EC 4.1.99.22). Catalysed by GTP 3',8-cyclase: moaA (HALA3H3_510012), moaA (HALA3H3_890046).
2) (8S)-3',8-Cyclo-7,8-dihydroguanosine 5'-triphosphate <=> Precursor Z. (8S)-3',8-Cyclo-7,8-dihydroguanosine 5'-triphosphate + H2O <=> Precursor Z + Diphosphate (R11372, EC 4.6.1.17). Catalysed by cyclic pyranopterin monophosphate synthase: moaC (HALA3H3_830135).
3) Precursor Z <=> Molybdopterin. Precursor Z + 2 Thiocarboxy-[sulfur-carrier protein] <=> Molybdopterin + 2 Sulfur-carrier protein (R09395, EC 2.8.1.12). Catalysed by molybdopterin synthase catalytic subunit: moaE (HALA3H3_830136).
4) Molybdopterin <=> Adenylated molybdopterin. ATP + Molybdopterin <=> Diphosphate + Adenylated molybdopterin (R09726, EC 2.7.7.75). Catalysed by molybdopterin adenylyltransferase: moaB (HALA3H3_510025), moaB (HALA3H3_890049).
5) Adenylated molybdopterin <=> Molybdoenzyme molybdenum cofactor. Reaction R09735.

Reaction sequence 72:
1) Dimethylallyl diphosphate + Isopentenyl diphosphate <=> Geranyl diphosphate. Dimethylallyl diphosphate + Isopentenyl diphosphate <=> Diphosphate + Geranyl diphosphate (R01658, EC 2.5.1.1). Catalysed by geranylgeranyl diphosphate synthase, type II: ispA (HALA3H3_410045).
2) Geranyl diphosphate + Isopentenyl diphosphate <=> trans,trans-Farnesyl diphosphate. Geranyl diphosphate + Isopentenyl diphosphate <=> Diphosphate + trans,trans-Farnesyl diphosphate (R02003, EC 2.5.1.10). Catalysed by geranylgeranyl diphosphate synthase, type II: ispA.
3) trans,trans-Farnesyl diphosphate + Isopentenyl diphosphate <=> Geranylgeranyl diphosphate. trans,trans-Farnesyl diphosphate + Isopentenyl diphosphate <=> Diphosphate + Geranylgeranyl diphosphate (R02061, EC 2.5.1.29). Catalysed by geranylgeranyl diphosphate synthase, type II: ispA.

Reaction sequence 73 (genes listed for only part of it):
1) IMP <=> Xanthosine 5'-phosphate. IMP + NAD+ + H2O <=> Xanthosine 5'-phosphate + NADH + H+ (R01130, EC 1.1.1.205). Catalysed by IMP dehydrogenase: guaB (HALA3H3_180002).
2) Xanthosine 5'-phosphate <=> GMP. Reaction R01230 or R01231.
3) GMP <=> GDP. ATP + GMP <=> ADP + GDP (R00332, EC 2.7.4.8). Catalysed by guanylate kinase: gmk (HALA3H3_360119).
4) GDP <=> GTP. ATP + GDP <=> ADP + GTP (R00330, EC 2.7.4.6). Catalysed by nucleoside-diphosphate kinase: ndk.

Reaction sequence 74:
1) Phosphoenolpyruvate <=> Oxaloacetate. Reaction R00345 (HALA3H3_930013), as in step 3 of reaction sequence 56.
2) Oxaloacetate <=> L-Aspartate. L-Aspartate + 2-Oxoglutarate <=> Oxaloacetate + L-Glutamate (R00355, EC 2.6.1.1). Catalysed by aspartate aminotransferase: phhC.
3) L-Aspartate <=> Oxaloacetate. Reaction R00355 (phhC), as in step 2 of reaction sequence 74.
4) Oxaloacetate <=> Phosphoenolpyruvate. ATP + Oxaloacetate <=> ADP + Phosphoenolpyruvate + CO2 (R00341, EC 4.1.1.49). Catalysed by phosphoenolpyruvate carboxykinase (ATP): pckA (HALA3H3_1000050).

Reaction sequence 75 (genes listed for only part of it):
1) Nitrate <=> Nitrite. Reaction R00798 (narG, narH, nasA, narI), as in step 1 of reaction sequence 44.
2) Nitrite <=> Nitric oxide. Reaction R00783 or R00785.
3) Nitric oxide <=> Nitrous oxide. 2 Nitric oxide + 2 Ferrocytochrome c + 2 H+ <=> Nitrous oxide + 2 Ferricytochrome c + H2O (R00294, EC 1.7.2.5). Catalysed by nitric oxide reductase subunit C: norC (HALA3H3_890071); nitric oxide reductase subunit B: norB (HALA3H3_890070).
4) Nitrous oxide <=> Nitrogen. Nitrogen + 2 Ferricytochrome c + H2O <=> Nitrous oxide + 2 Ferrocytochrome c + 2 H+ (R02804, EC 1.7.2.4). Catalysed by nitrous-oxide reductase: nosZ (HALA3H3_890076).

Reaction sequence 76 (genes listed for only part of it):
1) Pyruvate <=> (R)-2-Methylmalate. Reaction R07399.
2) (R)-2-Methylmalate <=> 2-Methylmaleate. (R)-2-Methylmalate <=> 2-Methylmaleate + H2O (R03896, EC 4.2.1.35). Catalysed by 3-isopropylmalate/(R)-2-methylmalate dehydratase large subunit: leuC; 3-isopropylmalate/(R)-2-methylmalate dehydratase small subunit: leuD.
3) 2-Methylmaleate <=> D-erythro-3-Methylmalate. 2-Methylmaleate + H2O <=> D-erythro-3-Methylmalate (R03898, EC 4.2.1.35). Catalysed by 3-isopropylmalate/(R)-2-methylmalate dehydratase large subunit: leuC; 3-isopropylmalate/(R)-2-methylmalate dehydratase small subunit: leuD.
4) D-erythro-3-Methylmalate <=> 2-Oxobutanoate. 2-Oxobutanoate + CO2 + NADH + H+ <=> D-erythro-3-Methylmalate + NAD+ (R00994, EC 1.1.1.85). Catalysed by 3-isopropylmalate dehydrogenase: leuB.

Reaction sequence 77 (genes listed for only part of it):
1) Catechol <=> cis,cis-Muconate. Reaction R00817.
2) cis,cis-Muconate <=> (S)-5-Oxo-2,5-dihydrofuran-2-acetate (R06989, EC 5.5.1.1). Catalysed by muconate cycloisomerase: catB (HALA3H3_380007).
3) (S)-5-Oxo-2,5-dihydrofuran-2-acetate <=> 2-Oxo-2,3-dihydrofuran-5-acetate (R06990, EC 5.3.3.4). Catalysed by muconolactone D-isomerase: catC (HALA3H3_380008).
4) 2-Oxo-2,3-dihydrofuran-5-acetate <=> 3-Oxoadipate. 2-Oxo-2,3-dihydrofuran-5-acetate + H2O <=> 3-Oxoadipate (R02991, EC 3.1.1.24). Catalysed by 3-oxoadipate enol-lactonase / 4-carboxymuconolactone decarboxylase: HALA3H3_370013.

Reaction sequence 78 (genes listed for only part of it):
1) L-Methionine <=> S-Adenosyl-L-methionine. Reaction R00177 (metK), as in step 1 of reaction sequence 53.
2) S-Adenosyl-L-methionine <=> S-Adenosyl-L-homocysteine. Reaction R10404.
3) S-Adenosyl-L-homocysteine <=> S-Ribosyl-L-homocysteine. S-Adenosyl-L-homocysteine + H2O <=> S-Ribosyl-L-homocysteine + Adenine (R00194, EC 3.2.2.9). Catalysed by adenosylhomocysteine nucleosidase: mtnN.
4) S-Ribosyl-L-homocysteine <=> L-Homocysteine. S-Ribosyl-L-homocysteine <=> (S)-4,5-Dihydroxypentane-2,3-dione + L-Homocysteine (R01291, EC 4.4.1.21). Catalysed by S-ribosylhomocysteine lyase: luxS (HALA3H3_660038).
5) L-Homocysteine <=> L-Cystathionine. Reaction R10305.
6) L-Cystathionine <=> L-Cysteine. Reaction R01001.

Reaction sequence 79 (genes listed for only part of it):
1) GMP <=> Guanosine. GMP + H2O <=> Guanosine + Orthophosphate (R01227, EC 3.1.3.5, 3.1.3.-). Catalysed by 5'/3'-nucleotidase: surE (HALA3H3_670010); GMP/IMP 5'-nucleotidase: yrfG (HALA3H3_1000053).
2) Guanosine <=> Guanine. Guanosine + Orthophosphate <=> Guanine + alpha-D-Ribose 1-phosphate (R02147, EC 2.4.2.1). Catalysed by purine-nucleoside phosphorylase: deoD (HALA3H3_30300).
3) Guanine <=> Xanthine. Guanine + H2O <=> Xanthine + Ammonia (R01676, EC 3.5.4.3). Catalysed by guanine deaminase: guaD (HALA3H3_840001).
4) Xanthine <=> Urate. Reaction R02103 or R02107.

Reaction sequence 80 (genes listed for only part of it):
1) Glycine + NAD+ <=> ADP-5-ethyl-4-methylthiazole-2-carboxylate. Reaction R12026.
2) ADP-5-ethyl-4-methylthiazole-2-carboxylate <=> 2-(2-Carboxy-4-methylthiazol-5-yl)ethyl phosphate. Reaction R10711.
3) New starting compound: Aminoimidazole ribotide <=> 4-Amino-2-methyl-5-(phosphooxymethyl)pyrimidine. Aminoimidazole ribotide + S-Adenosyl-L-methionine <=> 4-Amino-2-methyl-5-(phosphooxymethyl)pyrimidine + 5'-Deoxyadenosine + L-Methionine + Formate + CO (R03472, EC 4.1.99.17). Catalysed by phosphomethylpyrimidine synthase: thiC (HALA3H3_30280).
4) 4-Amino-2-methyl-5-(phosphooxymethyl)pyrimidine <=> 4-Amino-5-hydroxymethyl-2-methylpyrimidine diphosphate. Reaction R04509.
5) 4-Amino-5-hydroxymethyl-2-methylpyrimidine diphosphate + 2-(2-Carboxy-4-methylthiazol-5-yl)ethyl phosphate <=> Thiamin monophosphate. 4-Amino-5-hydroxymethyl-2-methylpyrimidine diphosphate + 2-(2-Carboxy-4-methylthiazol-5-yl)ethyl phosphate <=> Thiamin monophosphate + Diphosphate + CO2 (R10712, EC 2.5.1.3). Catalysed by thiamine-phosphate pyrophosphorylase: thiE.
6) Thiamin monophosphate <=> Thiamin diphosphate. ATP + Thiamin monophosphate <=> ADP + Thiamin diphosphate (R00617, EC 2.7.4.16). Catalysed by thiamine-monophosphate kinase: thiL (HALA3H3_1000062).

Reaction sequence 81 (genes listed for only part of it):
1) 3-Phospho-D-glycerate <=> 3-Phosphonooxypyruvate. 3-Phospho-D-glycerate + NAD+ <=> 3-Phosphonooxypyruvate + NADH + H+ (R01513, EC 1.1.1.95). Catalysed by D-3-phosphoglycerate dehydrogenase / 2-oxoglutarate reductase: serA (HALA3H3_410047), HALA3H3_710027.
2) 3-Phosphonooxypyruvate <=> O-Phospho-L-serine. O-Phospho-L-serine + 2-Oxoglutarate <=> 3-Phosphonooxypyruvate + L-Glutamate (R04173, EC 2.6.1.52). Catalysed by phosphoserine aminotransferase: serC.
3) O-Phospho-L-serine <=> L-Serine. Reaction R00582.

Reaction sequence 82 (genes listed for only part of it):
1) Sedoheptulose 7-phosphate <=> D-glycero-alpha-D-manno-Heptose 7-phosphate (R09769, EC 5.3.1.28). Catalysed by D-sedoheptulose 7-phosphate isomerase: gmhA.
2) D-glycero-alpha-D-manno-Heptose 7-phosphate <=> D-glycero-alpha-D-manno-Heptose 1,7-bisphosphate. Reaction R09770.
3) D-glycero-alpha-D-manno-Heptose 1,7-bisphosphate <=> D-glycero-alpha-D-manno-Heptose 1-phosphate. D-glycero-alpha-D-manno-Heptose 1,7-bisphosphate + H2O <=> D-glycero-alpha-D-manno-Heptose 1-phosphate + Orthophosphate (R09771, EC 3.1.3.83). Catalysed by D-glycero-D-manno-heptose 1,7-bisphosphate phosphatase: gmhB.
4) D-glycero-alpha-D-manno-Heptose 1-phosphate <=> GDP-D-glycero-alpha-D-manno-heptose. Reaction R09772.

The pathway described above: Metabolic pathways - Halomonas sp. A3H3
KEGG pathway haah01100
